# Sulfur metabolism - Pseudarthrobacter sp. L1SW
KEGG pathway psls00920
Organism: Pseudarthrobacter sp. L1SW (Prokaryotes > Bacteria > Actinomycetota > Pseudarthrobacter)
The steps and any description are KEGG's general ones. This genome's genes are matched to them by orthology.
Only part of this genome's gene assignments is listed here.
Class: Metabolism > Energy metabolism

Sulfur is an essential element for life and the metabolism of organic sulfur compounds plays an important role in the global sulfur cycle. Sulfur occurs in various oxidation states ranging from +6 in sulfate to -2 in sulfide (H2S). Sulfate reduction can occur in both an energy consuming assimilatory pathway and an energy producing dissimilatory pathway. The assimilatory pathway, which is found in a wide range of organisms, produces reduced sulfur compounds for the biosynthesis of S-containing amino acids and does not lead to direct excretion of sulfide. In the dissimilatory pathway, which is restricted to obligatory anaerobic bacterial and archaeal lineages, sulfate (or sulfur) is the terminal electron acceptor of the respiratory chain producing large quantities of inorganic sulfide. Both pathways start from the activation of sulfate by reaction with ATP to form adenylyl sulfate (APS). In the assimilatory pathway APS is converted to 3'-phosphoadenylyl sulfate (PAPS) and then reduced to sulfite, and sulfite is further reduced to sulfide by the assimilatory sulfite reductase. In the dissimilatory pathway APS is directly reduced to sulfite, and sulfite is further reduced to sulfide by the dissimilatory sulfite reductase. The capacity for oxidation of sulfur is quite widespread among bacteria and archaea, comprising phototrophs and chemolithoautotrophs. The SOX (sulfur-oxidation) system is a well-known sulfur oxidation pathway and is found in both photosynthetic and non-photosynthetic sulfur-oxidizing bacteria. Green sulfur bacteria and purple sulfur bacteria carry out anoxygenic photosynthesis with reduced sulfur compounds such as sulfide and elemental sulfur, as well as thiosulfate (in some species with the SOX system), as the electron donor for photoautotrophic growth. In some chemolithoautotrophic sulfur oxidizers (such as Thiobacillus denitrificans), it has been suggested that dissimilatory sulfur reduction enzymes operate in the reverse direction, forming a sulfur oxidation pathway from sulfite to APS and then to sulfate.

## Cysteine biosynthesis, serine => cysteine (module M00021, complete in this genome)
Step 1: L-Serine => O-Acetyl-L-serine. L-Serine + Acetyl-CoA <=> O-Acetyl-L-serine + CoA (R00586, EC 2.3.1.30). Catalysed by serine O-acetyltransferase: cysE (KTR40_10955), KTR40_14455.
Step 2: O-Acetyl-L-serine + Hydrogen sulfide => L-Cysteine. O-Acetyl-L-serine + Hydrogen sulfide <=> L-Cysteine + Acetate (R00897, EC 2.5.1.47). Catalysed by cysteine synthase: cysK (KTR40_10950).

## Assimilatory sulfate reduction, sulfate => H2S (module M00176, partly present)
Step 1: Sulfate <=> Adenylyl sulfate. ATP + Sulfate <=> Diphosphate + Adenylyl sulfate (R00529, EC 2.7.7.4). Catalysed by sulfate adenylyltransferase subunit 1: KTR40_14005; sulfate adenylyltransferase subunit 2: cysD (KTR40_14010).
Step 2: Adenylyl sulfate => 3'-Phosphoadenylyl sulfate. Reaction R00509.
Step 3: 3'-Phosphoadenylyl sulfate => Sulfite. Thioredoxin + 3'-Phosphoadenylyl sulfate <=> Thioredoxin disulfide + Sulfite + Adenosine 3',5'-bisphosphate (R02021, EC 1.8.4.8). Catalysed by phosphoadenosine phosphosulfate reductase: KTR40_14015.
Step 4: Sulfite <=> Hydrogen sulfide. Hydrogen sulfide + 6 Oxidized ferredoxin + 3 H2O <=> Sulfite + 6 Reduced ferredoxin + 6 H+ (R00859, EC 1.8.7.1). Catalysed by sulfite reductase (ferredoxin): KTR40_14020.

## Further reactions
  O-Succinyl-L-homoserine + Hydrogen sulfide => Succinate + L-Homocysteine. O-Succinyl-L-homoserine + Hydrogen sulfide <=> L-Homocysteine + Succinate (R01288, EC 2.5.1.48). Catalysed by cystathionine gamma-synthase: KTR40_03585, KTR40_13730.
  Hydrogen sulfide => Polysulfide. n Hydrogen sulfide + n Quinone <=> Polysulfide + n Hydroquinone (R10152, EC 1.8.5.4). Catalysed by sulfide:quinone oxidoreductase: KTR40_14950.
  Thiosulfate => Sulfite. Thiosulfate + Cyanide ion <=> Sulfite + Thiocyanate (R01931, EC 2.8.1.1). Catalysed by thiosulfate/3-mercaptopyruvate sulfurtransferase: KTR40_07975, KTR40_11830.
  L-Homoserine => O-Succinyl-L-homoserine. Succinyl-CoA + L-Homoserine <=> CoA + O-Succinyl-L-homoserine (R01777, EC 2.3.1.46). Catalysed by homoserine O-acetyltransferase/O-succinyltransferase: KTR40_06360.
  Alkanesulfonate => Sulfite. Alkanesulfonate + Reduced FMN + Oxygen <=> Aldehyde + FMN + Sulfite + H2O (R07210, EC 1.14.14.5). Catalysed by FMN reductase: KTR40_18760.
  Methanesulfonic acid => Sulfite. Methanesulfonic acid + Reduced FMN + Oxygen <=> FMN + Sulfite + H2O + Formaldehyde (R10206, EC 1.14.14.34, 1.14.14.5). Catalysed by FMN reductase: KTR40_18760.

## Other genes on the map
  KTR40_00780: ABC transporter substrate-binding protein [K15553]
  KTR40_13990: ABC transporter substrate-binding protein [K15553]
  KTR40_13980: ABC transporter permease [K15554]
  KTR40_13985: ABC transporter ATP-binding protein [K15555; EC 7.6.2.14]

## Modules complete in this genome
  Cysteine biosynthesis, serine => cysteine (M00021)
